317018.4 (emmamglass/ProbioticsAndWomensHealth): Valine, leucine and isoleucine biosynthesis
Organism: Nesterenkonia sandarakina
18 reactions and 11 genes.
The model file names no subsystems; reactions are grouped by the subsystem or pathway that their identifiers have in BiGG, VMH, KEGG or MetaCyc, so a group may be only a fragment of its pathway.
The model names genes by KEGG entries, such as cig:E7741_04890. These are probably homologs, not this organism's own genes.

reaction | equation | compartment | EC | gene rule | PMID
rxn29946_c: Valine--Pyruvate Aminotransferase | L-Valine + Pyruvate <-> 3-Methyl-2-oxobutanoate + L-Alanine | cytosol | 2.6.1.66 | cig:E7741_04890 | -
rxn30151_c: 2-Isopropylmalate Synthase | H2O + Acetyl-CoA + 3-Methyl-2-oxobutanoate -> CoA + H+ + 2-Isopropylmalate | cytosol | 2.3.3.13, 4.1.3.12 | cig:E7741_07320 | -
rxn27543_c: Isopropylmalate Isomerase | 2-Isopropylmalate <-> 2-Isopropylmaleate + H2O | cytosol | 4.2.1.33 | cig:E7741_09515 or acry:AC20117_20270 | -
rxn33015_c: Isopropylmalate Isomerase | 3-Isopropylmalate <-> H2O + 2-Isopropylmaleate | cytosol | 4.2.1.33 | cig:E7741_09515 or acry:AC20117_20270 | -
rxn30334_c: (S)-2-acetolactate pyruvate-lyase (carboxylating) | 2 Pyruvate + H+ -> CO2 + (2S)-2-hydroxy-2-methyl-3-oxobutanoate | cytosol | 2.2.1.6, 4.1.3.18 | krh:KRH_10220 or nae:BHE16_01420 or arl:AFL94_04985 | -
rxn35351_c: (R)-2,3-Dihydroxy-3-methylbutanoate:NADP+ oxidoreductase (isomerizing) | NADPH + H+ + (2S)-2-hydroxy-2-methyl-3-oxobutanoate <-> NADP + (2R)-2,3-dihydroxy-3-methylbutanoate | cytosol | 1.1.1.86 | aru:ASPU41_18570 | -
rxn35527_c: (R)-2,3-Dihydroxy-3-methylbutanoate hydro-lyase | (2R)-2,3-dihydroxy-3-methylbutanoate -> H2O + 3-Methyl-2-oxobutanoate | cytosol | 4.2.1.9 | cig:E7741_09600 | -
rxn32500_c: (S)-2-Acetolactate methylmutase | (2S)-2-hydroxy-2-methyl-3-oxobutanoate <-> 2-Oxo-3-hydroxyisovalerate | cytosol | 1.1.1.86, 5.4.99.3 | aru:ASPU41_18570 | -
rxn31783_c: (R)-2,3-Dihydroxy-3-methylbutanoate:NADP+ oxidoreductase | NADP + 2,3-Dihydroxy-isovalerate <-> NADPH + H+ + 2-Oxo-3-hydroxyisovalerate | cytosol | 1.1.1.86 | aru:ASPU41_18570 | -
rxn32196_c: (R)-2-Methylmalate Hydro-Lyase | D-Citramalate <-> H2O + Citraconate | cytosol | 4.2.1.35 | cig:E7741_09515 or acry:AC20117_20270 | -
rxn33387_c: 2-methylmaleate hydratase | Citraconate + H2O <-> D-erythro-3-Methylmalate | cytosol | - | cig:E7741_09515 or acry:AC20117_20270 | -
rxn32091_c: (2R,3S)-3-methylmalate:NAD+ oxidoreductase | NAD + D-erythro-3-Methylmalate -> NADH + CO2 + 2-Oxobutyrate | cytosol | 1.1.1.85 | acry:AC20117_20350 | -
rxn27667_c: Acetolactate Synthase | Pyruvate + H+ + 2-Oxobutyrate <-> CO2 + 2-Aceto-2-hydroxybutanoate | cytosol | 2.2.1.6 | krh:KRH_10220 or nae:BHE16_01420 or arl:AFL94_04985 | -
rxn32798_c: (S)-2-Aceto-2-hydroxybutanoate:NADP+ oxidoreductase (isomerizing) | 2-Aceto-2-hydroxybutanoate <-> (R)-3-Hydroxy-3-methyl-2-oxopentanoate | cytosol | 1.1.1.86, 5.4.99.3 | aru:ASPU41_18570 | -
rxn31982_c: (R)-2,3-Dihydroxy-3-methylpentanoate:NADP+ oxidoreductase | NADP + 2,3-Dihydroxy-3-methylvalerate <-> NADPH + H+ + (R)-3-Hydroxy-3-methyl-2-oxopentanoate | cytosol | 1.1.1.86 | aru:ASPU41_18570 | -
rxn27818_c: Dihydroxy-Acid Dehydratase | 2,3-Dihydroxy-3-methylvalerate -> H2O + 3MOP | cytosol | 4.2.1.9 | cig:E7741_09600 | -
rxn01573_c: L-Isoleucine:NAD+ oxidoreductase(deaminating) | L-Isoleucine + H2O + NAD <-> 3MOP + NADH + NH3 + H+ | cytosol | 1.4.1.9 | ase:ACPL_4325 | -
rxn37956_c: (2R,3S)-3-isopropylmalate:NAD+ oxidoreductase | NAD + 3-Isopropylmalate <-> 2-isopropyl-3-oxosuccinate + NADH + H+ | cytosol | 1.1.1.85 | acry:AC20117_20350 | -